Transport, Outer Membrane in Aureimonas ureilytica DSM 18598 NBRC 106430
Subsystem of EMBL GEMs Aureimonas ureilytica DSM 18598 NBRC 106430, a genome-scale metabolic model of Aureimonas ureilytica DSM 18598 NBRC 106430. It holds 19 reactions and 5 genes.
The model file names no subsystems; reactions are grouped by the subsystem or pathway that their identifiers have in BiGG, VMH, KEGG or MetaCyc, so a group may be only a fragment of its pathway.

reaction | equation | compartment | EC | gene rule | PMID
34DHCINMtex: DHCINM transport via diffusion  extracellular to periplasm | 3,4-Dihydroxy-trans-cinnamate [extracellular space] <=> 3,4-Dihydroxy-trans-cinnamate [periplasm] | several | - | - | -
4HBALDtex: 4-hydroxybenzaldehyde transport via diffusion (extracellular to periplasm) | 4-Hydroxybenzaldehyde [extracellular space] <=> 4-Hydroxybenzaldehyde [periplasm] | several | - | WP_019994691.1 | -
4HBZtex: 4-Hydroxybenzoate transport (extracellular) | 4-Hydroxybenzoate [extracellular space] <=> 4-Hydroxybenzoate [periplasm] | several | - | WP_019994691.1 | -
ASO4tex: Arsenate transporter (extracellular to periplasm) | Arsenate [extracellular space] <=> Arsenate [periplasm] | several | - | WP_019994691.1 | -
BZALtex: Benzaldehyde transport via diffusion (Extra-organism to periplasm) | Benzaldehyde [periplasm] <=> Benzaldehyde [extracellular space] | several | - | WP_019994691.1 | -
BZtex: Benzoate transport via diffusion (extracellular to periplasm) | Benzoate [extracellular space] <=> Benzoate [periplasm] | several | - | WP_019994691.1 | -
CRO4tex: Cromate transport via diffusion (extracellular to periplasm) | Chromate [extracellular space] <=> Chromate [periplasm] | several | - | WP_019994691.1 | -
FEENTERtonex: Fe-enterobactin transport via ton system (extracellular) | Fe-enterobactin [extracellular space] + H+ [periplasm] => H+ [cytosol] + Fe-enterobactin [periplasm] | several | - | - | -
FERtex: Ferulate transport via diffusion  extracellular to periplasm | Ferulate [extracellular space] <=> Ferulate [periplasm] | several | - | - | -
GUAtex: Guanine transport via diffusion (extracellular to periplasm) | Guanine [extracellular space] <=> Guanine [periplasm] | several | - | WP_019994691.1 | -
HPAtex: 4-hydroxyphenylacetate transport via diffusion (extracellular to periplasm) | 4-Hydroxyphenylacetate [extracellular space] <=> 4-Hydroxyphenylacetate [periplasm] | several | - | WP_019996605.1 | -
K2L4Atex: KDO(2)-lipid IV A transport via vector (periplasm to extracellular) | KDO(2)-lipid IV(A) [periplasm] => KDO(2)-lipid IV(A) [extracellular space] | several | - | - | -
OXFOtex: Oxalate:Formate antiporter (extracellular to periplasm) | Oxalate [extracellular space] <=> Oxalate [periplasm] | several | - | WP_019994691.1 | -
SALCHS4FEtonex: Salmochelin S4 Fe III transport via ton system extracellular | H+ [periplasm] + Salmochelin-S4-Fe-III [extracellular space] => H+ [cytosol] + Salmochelin-S4-Fe-III [periplasm] | several | - | - | -
TOLtex: Toluene  outer membrane porin transport | Toluene [extracellular space] <=> Toluene [periplasm] | several | - | WP_019994691.1 | -
NOVBCNtex: Novobiocin transport via diffusion (extracellular to periplasm) | Novobiocin [extracellular space] <=> Novobiocin [periplasm] | several | - | none (spontaneous) | -
NOVBCNtpp: Novobiocin transport via TolC system | H+ [periplasm] + Novobiocin [periplasm] => H+ [cytosol] + Novobiocin [extracellular space] | several | - | WP_019995368.1 and WP_019997952.1 and WP_019997953.1 | -
RFAMPtex: Rifampin transport via diffusion (extracellular to periplasm) | Rifampin [extracellular space] <=> Rifampin [periplasm] | several | - | none (spontaneous) | -
RFAMPtpp: Rifampin transport via TolC system | H+ [periplasm] + Rifampin [periplasm] => H+ [cytosol] + Rifampin [extracellular space] | several | - | WP_019995368.1 and WP_019997952.1 and WP_019997953.1 | -

Genes: WP_019994691.1, WP_019996605.1, WP_019995368.1, WP_019997952.1, WP_019997953.1